HOT1A3_Genbank_annotations_parsed_by_Pathway_Tools_gapfill_model_SEED_model (wosnat/HOT1A3-model): Glyoxylate and dicarboxylate metabolism
Organism: an organism or community that the file does not name
5 reactions and 6 genes.
The model file names no subsystems; reactions are grouped by the subsystem or pathway that their identifiers have in BiGG, VMH, KEGG or MetaCyc, so a group may be only a fragment of its pathway.

1. hydrogen-peroxide:hydrogen-peroxide oxidoreductase, EC 1.11.1.21, 1.11.1.6
   2 H2O + O2 → 2 H2O2  (cytosol_0)
   Genes: ACZ81_RS11995 or ACZ81_RS16130 or ACZ81_RS02015 or ACZ81_RS16920

2. 4 hydroxy 2 oxoglutarate glyoxylate lyase pyruvate forming, EC 4.1.3.16, 4.1.3.42
   4-Hydroxy-2-oxoglutarate ⇌ Pyruvate + Glyoxalate  (cytosol_0)
   Genes: ACZ81_RS11890

3. 2-Phosphoglycolate phosphohydrolase, EC 3.1.3.18
   H2O + 2-Phosphoglycolate → Phosphate + Glycolate  (cytosol_0)
   Genes: ACZ81_RS10880

4. Glycolate:NADP+ oxidoreductase, EC 1.1.1.26, 1.1.1.79
   Glycolate + NADP → Glyoxalate + H+ + NADPH  (cytosol_0)
   Genes: unknown gene

5. glycolaldehyde:NAD+ oxidoreductase, EC 1.2.1.21
   Glycolaldehyde + H2O + NAD → Glycolate + NADH + 2 H+  (cytosol_0)
   Genes: unknown gene